One subsystem of GCA_023347275.1 (dienerlab/2026_strain_course), a genome-scale metabolic model of an organism or community that the file does not name: 9 reactions and 3 genes.

1. L-Aspartate:2-oxoglutarate aminotransferase, EC 2.6.1.1, 2.6.1.57, 2.6.1.27
   2-Oxoglutarate + L-Aspartate ⇌ L-Glutamate + Oxaloacetate  (cytosol)
   Genes: CP094468_1_1267 or CP094468_1_2334 or CP094468_1_872

2. L-Tryptophan:2-oxoglutarate aminotransferase, EC 2.6.1.1, 2.6.1.57, 2.6.1.27
   2-Oxoglutarate + L-Tryptophan ⇌ L-Glutamate + Indolepyruvate  (cytosol)
   Genes: CP094468_1_1267 or CP094468_1_2334 or CP094468_1_872

3. L-Phenylalanine:2-oxoglutarate aminotransferase, EC 2.6.1.1, 2.6.1.57, 2.6.1.27
   2-Oxoglutarate + L-Phenylalanine ⇌ L-Glutamate + Phenylpyruvate  (cytosol)
   Genes: CP094468_1_1267 or CP094468_1_2334 or CP094468_1_872

4. L-Tyrosine:2-oxoglutarate aminotransferase, EC 2.6.1.1, 2.6.1.57, 2.6.1.27
   2-Oxoglutarate + L-Tyrosine ⇌ L-Glutamate + p-hydroxyphenylpyruvate  (cytosol)
   Genes: CP094468_1_1267 or CP094468_1_2334 or CP094468_1_872

5. L-Cysteine:2-oxoglutarate aminotransferase, EC 2.6.1.1, 2.6.1.57, 2.6.1.27
   2-Oxoglutarate + L-Cysteine ⇌ L-Glutamate + Mercaptopyruvate  (cytosol)
   Genes: CP094468_1_1267 or CP094468_1_2334 or CP094468_1_872

6. L-Cysteate:2-oxoglutarate aminotransferase, EC 2.6.1.1, 2.6.1.57, 2.6.1.27
   2-Oxoglutarate + L-Cysteate ⇌ L-Glutamate + 3-Sulfopyruvate  (cytosol)
   Genes: CP094468_1_1267 or CP094468_1_2334 or CP094468_1_872

7. 3-Sulfino-L-alanine:2-oxoglutarate aminotransferase, EC 2.6.1.1, 2.6.1.57, 2.6.1.27
   2-Oxoglutarate + 3-Sulfinoalanine ⇌ L-Glutamate + 3-Sulfinopyruvate  (cytosol)
   Genes: CP094468_1_1267 or CP094468_1_2334 or CP094468_1_872

8. 5-Hydroxy-L-tryptophan:2-oxoglutarate aminotransferase, EC 2.6.1.1, 2.6.1.57, 2.6.1.27
   2-Oxoglutarate + 5-Hydroxy-L-tryptophan ⇌ L-Glutamate + 5-Hydroxyindolepyruvate  (cytosol)
   Genes: CP094468_1_1267 or CP094468_1_2334 or CP094468_1_872

9. L-erythro-4-Hydroxyglutamate:2-oxoglutarate aminotransferase, EC 2.6.1.1, 2.6.1.57, 2.6.1.27
   2-Oxoglutarate + (2S,4R)-2-amino-4-hydroxypentanedioate ⇌ L-Glutamate + (2R)-2-hydroxy-4-oxopentanedioate  (cytosol)
   Genes: CP094468_1_1267 or CP094468_1_2334 or CP094468_1_872

Genes: CP094468_1_1267, CP094468_1_2334, CP094468_1_872

Subsystem: L-tryptophan degradation IV (via indole-3-lactate)